Genome-scale model of Yarrowia lipolytica W29 (yhong075-sketch/iyali26_gem): Exchange
Organism: Yarrowia lipolytica
180 reactions and 1 gene.

- raffinose + H2O => D-fructose + melibiose in the extracellular. raffinose invertase (EC 5.3.1.16), encoded by COBRAProtein7 [YALI1F07827g].
Boundary reactions, extracellular, leaves the system: (1-3)-beta-D-glucan; (R)-carnitine; (R)-lactate; (R)-mevalonate; (R)-pantothenate; (R,R)-2,3-butanediol; (S)-lactate; (S)-malate; 1-(sn-glycero-3-phospho)-1D-myo-inositol; 1-acylglycerophosphocholine; 2'-deoxyadenosine; 2'-deoxyguanosine; 2'-deoxyinosine; 2'-deoxyuridine; 2-isopropylmalate; 2-oxoglutarate; 4-aminobenzoate; 5-aminolevulinate; 5-formyltetrahydrofolic acid; 7,8-diaminononanoate; 8-amino-7-oxononanoate; 9H-xanthine; acetaldehyde; acetate; adenine; adenosine 3',5'-bismonophosphate; adenosine; allantoate; allantoin; trehalose; alpha-D-glucosamine 6-phosphate; bicarbonate; choline; citrate; cytidine; cytosine; D-arabinose; D-fructose; D-galactose; D-galacturonate; D-glucitol; D-mannose; D-ribose; D-xylose; decanoate; deoxycytidine; dTTP; episterol; ergosterol; ethanol; ethanolamine; fecosterol; FMN; folate; formate; fumarate; gamma-aminobutyrate; glutathione disulfide; glutathione; glycerol; L-glycine; glycolaldehyde; glyoxylate; guanine; guanosine; hexadecanal; hypoxanthine; inosine; iron_Fe; isoamyl acetate; isoamylol; L-alanine; L-arabinitol; L-arabinose; L-arginine; L-asparagine; L-aspartate; L-cysteine; L-glucitol; L-glutamate; L-glutamine; L-histidine; L-homoserine; L-isoleucine; L-leucine; L-lysine; L-methionine; L-phenylalanine; L-proline; L-serine; L-sorbose; L-threonine; L-tryptophan; L-tyrosine; L-valine; lanosterol; laurate; maltose; myo-inositol; nicotinate; NMN; octanoate; ornithine; oxaloacetate; palmitate; palmitoleate; pectin; putrescine; pyruvate; riboflavin; S-adenosyl-L-methionine; S-methyl-L-methionine; sn-glycero-3-phosphocholine; spermidine; spermine; stearate; succinate; sucrose; sulphite; taurine; TDP; TMP; thymidine; uracil; urea; uridine; xanthosine; xylitol; zymosterol; 14-demethyllanosterol; ergosta-5,7,22,24(28)-tetraen-3beta-ol; butyrate; hexanoate; oleate; myristate; raffinose; melibiose; D-arabinitol; 2-Deoxy-D-Ribose; Palatinose; Salicin; 5-aminopentanoate; D-Glucosamine; (R)-3-Hydroxybutanoate; 5-Keto-D-Gluconic Acid; malonate; 3-oxalomalate; Dihydroxy-Acetone; N-Acetyl-D-Glucosamine; D-gluconate.
Boundary reactions, extracellular, leaves the system: 2-oxobutanoate; Gly-Asp; Propanoate; Gly_Glu; Ala-Gly; Gly-Pro; Indole 3 acetonitrile; alpha_Aminopropiononitrile; gamma Amino gamma cyanobutanoate; hexadecane; triolein; tributyrin; D-Limonene; 3-dehydroshikimate.
Boundary reactions, extracellular, both ways: ammonium; biotin; carbon dioxide; D-glucose; H+_p+1; oxygen; phosphate; potassium_K.H; pyridoxine; sodium_Na.H; sulphate; thiamine; H2O; Magnesium; pyridoxal.